Lysine biosynthesis in Parabacteroides distasonis (strain ATCC 8503 / DSM 20701 / NCTC 11152)
Subsystem of Path2Models BMID000000140276, a genome-scale metabolic model of Parabacteroides distasonis (strain ATCC 8503 / DSM 20701 / NCTC 11152). It holds 18 reactions and 28 genes.
The model assigns no subsystems; reactions are grouped by the KEGG pathway of their KEGG reaction, so a group may be only a fragment of its pathway. Arrows are two-way because the pipeline did not curate directions.

1. ATP:L-aspartate 4-phosphotransferase (MNXR861_i), EC 2.7.2.4
   ATP + L-aspartate(1-) ⇌ 4-phosphonato-L-aspartic acid(2-) + ADP  (intracellular)
   Genes: BDI_0261 or BDI_2021 or MetaCyc_GCNH_261_MONOMER or MetaCyc_GCNH_2016_MONOMER or MetaCyc_GCNH_3930_MONOMER
   KEGG R00480

2. L-Aspartate-4-semialdehyde:NADP+ oxidoreductase (phosphorylating) (MNXR832_i), EC 1.2.1.11
   H(+) + 4-phosphonato-L-aspartic acid(2-) + NADPH ⇌ L-aspartate 4-semialdehyde + NADP(+) + phosphate  (intracellular)
   Genes: BDI_3269 or MetaCyc_GCNH_3263_MONOMER
   KEGG R02291

3. L-Homoserine:NAD+ oxidoreductase (MNXR3044_i), EC 1.1.1.3
   H(+) + NADH(2-) + L-aspartate 4-semialdehyde ⇌ L-homoserine zwitterion + NAD(+)  (intracellular)
   Genes: BDI_0261
   KEGG R01773

4. L-homoserine:NADP+ oxidoreductase (MNXR3045_i), EC 1.1.1.3
   H(+) + L-aspartate 4-semialdehyde + NADPH ⇌ L-homoserine zwitterion + NADP(+)  (intracellular)
   Genes: BDI_0261 or MetaCyc_GCNH_261_MONOMER
   KEGG R01775

5. 2,3,4,5-Tetrahydrodipicolinate:NADP+ oxidoreductase (MNXR1556_i), EC 1.3.1.26
   H(+) + NADPH + (S)-2,3-dihydrodipicolinate ⇌ (S)-2,3,4,5-tetrahydrodipicolinate(2-) + NADP(+)  (intracellular)
   Genes: BDI_2847
   KEGG R04199

6. meso-2,6-diaminoheptanedioate:NADP+ oxidoreductase (deaminating) (MNXR7282_i), EC 1.4.1.16
   H2O + NADP(+) + meso-2,6-diaminopimelic acid dizwitterion ⇌ H(+) + NH4(+) + (S)-2-amino-6-oxopimelate + NADPH  (intracellular)
   Genes: BDI_3565
   KEGG R02755

7. R04336 (MNXR15641_i), EC 3.5.99.-
   H(+) + H2O + (S)-2,3,4,5-tetrahydrodipicolinate(2-) ⇌ (S)-2-amino-6-oxopimelate  (intracellular)
   KEGG R04336

8. LL-2,6-diaminoheptanedioate:2-oxoglutarate aminotransferase (MNXR33992_i), EC 2.6.1.83
   H(+) + H2O + (S)-2,3,4,5-tetrahydrodipicolinate(2-) + L-glutamate ⇌ 2-oxoglutarate + (2S,6S)-2,6-diaminopimelic acid dizwitterion  (intracellular)
   Genes: BDI_0321 or MetaCyc_GCNH_321_MONOMER
   KEGG R07613

9. LL-2,6-Diaminoheptanedioate 2-epimerase (MNXR1432_i), EC 5.1.1.7
   (2S,6S)-2,6-diaminopimelic acid dizwitterion ⇌ meso-2,6-diaminopimelic acid dizwitterion  (intracellular)
   Genes: BDI_0322 or MetaCyc_GCNH_322_MONOMER
   KEGG R02735

10. meso-2,6-diaminoheptanedioate carboxy-lyase (L-lysine-forming) (MNXR1430_i), EC 4.1.1.20
   H(+) + meso-2,6-diaminopimelic acid dizwitterion ⇌ CO(2) + L-lysinium(1+)  (intracellular)
   Genes: BDI_2022 or BDI_3837 or MetaCyc_GCNH_2017_MONOMER or MetaCyc_GCNH_3831_MONOMER
   KEGG R00451

11. N6-(L-1,3-Dicarboxypropyl)-L-lysine:NAD+ oxidoreductase (L-lysine-forming) (MNXR4761_i), EC 1.5.1.7
   H2O + L-saccharopine + NAD(+) ⇌ H(+) + NADH(2-) + 2-oxoglutarate + L-lysinium(1+)  (intracellular)
   Genes: BDI_1450
   KEGG R00715

12. L-2-aminoadipate:2-oxoglutarate aminotransferase (MNXR30562_i), EC 2.6.1.39
   2-oxoglutarate + L-2-aminoadipate ⇌ 2-oxoadipate(2-) + L-glutamate  (intracellular)
   Genes: BDI_1252
   KEGG R01939

13. 2,3,4,5-Tetrahydrodipicolinate:NAD+ oxidoreductase (MNXR15595_i), EC 1.3.1.26
   H(+) + NADH(2-) + (S)-2,3-dihydrodipicolinate ⇌ (S)-2,3,4,5-tetrahydrodipicolinate(2-) + NAD(+)  (intracellular)
   Genes: BDI_2847
   KEGG R04198

14. UDP-N-acetylmuramoyl-L-alanyl-D-glutamate:(L)-meso-2,6-diaminoheptanedioate gamma-ligase (ADP-forming) (MNXR5186_i), EC 6.3.2.13
   H(+) + UDP-N-acetylmuramoyl-L-alanyl-D-gamma-glutamyl-meso-2,6-diaminoheptanedioate(4-) + ADP + phosphate ⇌ ATP + meso-2,6-diaminopimelic acid dizwitterion + UDP-N-acetylmuramoyl-L-alanyl-D-glutamate(4-)  (intracellular)
   Genes: BDI_2491 or MetaCyc_GCNH_2485_MONOMER
   KEGG R02788

15. N-Succinyl-LL-2,6-diaminoheptanedioate amidohydrolase (MNXR4792_i), EC 3.5.1.18
   succinate(2-) + (2S,6S)-2,6-diaminopimelic acid dizwitterion ⇌ N-(3-carboxylatopropionyl)-LL-2,6-diaminopimelate(2-) + H2O  (intracellular)
   Genes: MetaCyc_GCNH_1081_MONOMER
   KEGG R02734

16. L-aspartate-4-semialdehyde hydro-lyase [adding pyruvate and cyclizing; (2S,4S)-4-hydroxy-2,3,4,5-tetrahydrodipicolinate-forming] (MNXR61396_i), EC 4.3.3.-, 4.3.3.7
   pyruvate + L-aspartate 4-semialdehyde ⇌ H(+) + H2O + (4S)-4-hydroxy-2,3,4,5-tetrahydro-(2S)-dipicolinate  (intracellular)
   Genes: BDI_0801 or MetaCyc_GCNH_800_MONOMER
   KEGG R10147

17. UDP-N-acetylmuramoyl-L-alanyl-D-glutamyl-meso-2,6-diaminoheptanedioate:D-alanyl-D-alanine ligase(ADP-forming) (MNXR5251_i), EC 6.3.2.10, 6.3.2.15
   H(+) + UDP-N-acetylmuramoyl-L-alanyl-D-glutamyl-6-carboxy-L-lysyl-D-alanyl-D-alanine + ADP + phosphate ⇌ UDP-N-acetylmuramoyl-L-alanyl-D-gamma-glutamyl-meso-2,6-diaminoheptanedioate(4-) + ATP + D-alanyl-D-alanine  (intracellular)
   Genes: BDI_3366 or MetaCyc_GCNH_3360_MONOMER or MetaCyc_GCNH_3378_MONOMER
   KEGG R04617

18. 2-Hydroxybutane-1,2,4-tricarboxylate hydro-lyase (MNXR3441_i), EC 4.2.1.114, 4.2.1.36, 4.2.1.79
   H2O + but-1-ene-1,2,4-tricarboxylate ⇌ (2R)-homocitrate  (intracellular)
   Genes: BDI_1074
   KEGG R03444